One subsystem of AGORA2 Enterococcus faecium HF50215, a genome-scale metabolic model of Enterococcus faecium HF50215, version 2.01: 6 reactions and 8 genes.

1. Alanine Racemase, EC 5.1.1.1
   L-alanine ⇌ D-alanine  (cytosol)
   Genes: 1157485.3.191.peg
   Rhea 20252; KEGG R00401; MetaNetX MNXR95693

2. D-alanine--D-alanine ligase (EC 6.3.2.4)
   2 D-alanine + ATP → ADP + D-Alanyl-D-alanine + H+ + phosphate  (cytosol)
   MetaNetX MNXR614

3. Argininosuccinate Lyase, EC 4.3.2.1
   N(omega)-(L-Arginino)succinate ⇌ L-arginine + Fumarate  (cytosol)
   Genes: 1157485.3.2462_25.peg
   Rhea 24023; KEGG R01086; MetaNetX MNXR95948

4. Asparagine Synthase (Glutamine-Hydrolysing), EC 6.3.5.4
   L-aspartate + ATP + L-glutamine + H2O → AMP + L-asparagine + L-glutamate + H+ + Diphosphate  (cytosol)
   Genes: 1157485.3.1856_11.peg
   Rhea 12231; KEGG R00578; MetaNetX MNXR96059

5. L-Asparagine Amidohydrolase / Cyanoamino Acid Metabolism / Nitrogen Metabolism Ec:3.5.1.1 Ec:3.5.1.38
   L-asparagine + H2O → L-aspartate + Ammonium  (cytosol)
   Genes: 1157485.3.974_15.peg
   MetaNetX MNXR81754

6. Aspartate Transaminase, EC 2.6.1.1
   2-Oxoglutarate + L-aspartate ⇌ L-glutamate + Oxaloacetate  (cytosol)
   Genes: 1157485.3.1444.peg or 1157485.3.1638.peg or 1157485.3.1784.peg or 1157485.3.732.peg
   Rhea 21827; KEGG R00355; MetaNetX MNXR96079

Genes: 1157485.3.191.peg, 1157485.3.2462_25.peg, 1157485.3.1856_11.peg, 1157485.3.1444.peg, 1157485.3.1638.peg, 1157485.3.1784.peg, 1157485.3.732.peg, 1157485.3.974_15.peg

Subsystem: Alanine and aspartate metabolism